Beta-alanine metabolism in Acidaminococcus sp D21
Subsystem of AGORA2 Acidaminococcus sp D21, a genome-scale metabolic model of Acidaminococcus sp D21, version 2.01. It holds 3 reactions and 2 genes.

- 4-Aminobutanal + H2O + NAD+ → 4-Aminobutanoate + 2 H+ + NADH in the cytosol. Aminobutyraldehyde Dehydrogenase (EC 1.2.1.-, 1.2.1.19, 1.2.1.3), encoded by 563191.3.peg.856.
- 4-Aminobutanal + H2O + NADP+ ⇌ 4-Aminobutanoate + 2 H+ + NADPH in the cytosol. 4-Aminobutyraldehyde:nad[c]+ oxidoreductase (EC 1.2.1.3), encoded by 563191.3.peg.856.
- L-aspartate + H+ → beta-alanine + CO2 in the cytosol. Aspartate 1-Decarboxylase (EC 4.1.1.11, 4.1.1.15), encoded by 563191.3.130.peg.

Genes: 563191.3.peg.856, 563191.3.130.peg